Pathway: Metabolic pathways - Pongo pygmaeus (Bornean orangutan) (part 10 of 14)
KEGG pathway ppyg01100
Organism: Pongo pygmaeus (Bornean orangutan) (Eukaryotes > Animals > Mammals > Primates)
Derived from the reference map by orthology, which does not show that the pathway is active here.

Further reactions
  11beta-Hydroxyandrost-4-ene-3,17-dione <=> Adrenosterone. 11beta-Hydroxyandrost-4-ene-3,17-dione + NADP+ <=> Adrenosterone + NADPH + H+ (R04758, EC 1.1.1.146). Catalysed by corticosteroid 11-beta-dehydrogenase isozyme 1: HSD11B1L, HSD11B1.
  Androstenedione <=> 5alpha-Androstane-3,17-dione. 5alpha-Androstane-3,17-dione + NADP+ <=> Androstenedione + NADPH + H+ (R10242, EC 1.3.1.22). Catalysed by 3-oxo-5-alpha-steroid 4-dehydrogenase 1: SRD5A1; 3-oxo-5-alpha-steroid 4-dehydrogenase 2: SRD5A2; 3-oxo-5-alpha-steroid 4-dehydrogenase 3 / polyprenol reductase: SRD5A3.
  5alpha-Androstane-3,17-dione <=> Dihydrotestosterone. 5alpha-Androstane-3,17-dione + NADPH + H+ <=> Dihydrotestosterone + NADP+ (R13220, EC 1.1.1.51, 1.1.1.64). Catalysed by aldo-keto reductase family 1 member C3: 129006137, 129006869, 129006873, AKR1C8; testosterone 17beta-dehydrogenase (NADP+): HSD17B3.
  5alpha-Androstane-3,17-dione <=> Dihydrotestosterone. 5alpha-Androstane-3,17-dione + NADH + H+ <=> Dihydrotestosterone + NAD+ (R13221, EC 1.1.1.51). Catalysed by aldo-keto reductase family 1 member C3: 129006137, 129006869, 129006873, AKR1C8.
  Androsterone <=> 5alpha-Androstane-3,17-dione. Androsterone + NAD+ <=> 5alpha-Androstane-3,17-dione + NADH + H+ (R02476, EC 1.1.1.239, 1.1.1.357, 1.1.1.50, 1.1.1.-). Catalysed by 3alpha-hydroxysteroid 3-dehydrogenase / chlordecone reductase: AKR1C4; 17beta-estradiol 17-dehydrogenase / all-trans-retinol dehydrogenase (NAD+) / 3alpha(17beta)-hydroxysteroid dehydrogenase (NAD+): HSD17B6; 11-cis-retinol dehydrogenase / 3alpha-hydroxysteroid dehydrogenase: RDH5.
  Androsterone <=> 5alpha-Androstane-3,17-dione. Androsterone + NADP+ <=> 5alpha-Androstane-3,17-dione + NADPH + H+ (R02477, EC 1.1.1.357, 1.1.1.50). Catalysed by 3alpha-hydroxysteroid 3-dehydrogenase / chlordecone reductase: AKR1C4.
  Androsterone <=> Androsterone glucuronide. Androsterone + UDP-glucuronate <=> Androsterone glucuronide + UDP (R02478, EC 2.4.1.17). Catalysed by glucuronosyltransferase: 129031206, 129031627, 129032058, 134739304, 134739315, UGT2B4, 134739319, UGT2B17, 134739428, 134739429, 134739430, 134739431, 134739432, 134739433.
  Progesterone <=> 20alpha-Hydroxy-4-pregnen-3-one. 20alpha-Hydroxy-4-pregnen-3-one + NAD+ <=> Progesterone + NADH + H+ (R02207, EC 1.1.1.149). Catalysed by 20alpha/3alpha-hydroxysteroid dehydrogenase / dihydrodiol dehydrogenase: 129006867, 129006872.
  Progesterone <=> 20alpha-Hydroxy-4-pregnen-3-one. 20alpha-Hydroxy-4-pregnen-3-one + NADP+ <=> Progesterone + NADPH + H+ (R02209, EC 1.1.1.149). Catalysed by 20alpha/3alpha-hydroxysteroid dehydrogenase / dihydrodiol dehydrogenase: 129006867, 129006872.
  Progesterone <=> 5beta-Pregnane-3,20-dione. 5beta-Pregnane-3,20-dione + Acceptor <=> Progesterone + Reduced acceptor (R02215, EC 1.3.99.6). Catalysed by 3-oxo-5-beta-steroid 4-dehydrogenase: AKR1D1.
  5beta-Pregnane-3,20-dione <=> Pregnanolone. Pregnanolone + NAD+ <=> 5beta-Pregnane-3,20-dione + NADH + H+ (R04845, EC 1.1.1.50). Catalysed by 3alpha-hydroxysteroid 3-dehydrogenase / chlordecone reductase: AKR1C4.
  5beta-Pregnane-3,20-dione <=> Pregnanolone. Pregnanolone + NADP+ <=> 5beta-Pregnane-3,20-dione + NADPH + H+ (R04846, EC 1.1.1.50). Catalysed by 3alpha-hydroxysteroid 3-dehydrogenase / chlordecone reductase: AKR1C4.
  Progesterone <=> 11beta-Hydroxyprogesterone. Progesterone + 2 Reduced ferredoxin + Oxygen + 2 H+ <=> 11beta-Hydroxyprogesterone + 2 Oxidized ferredoxin + H2O (R02218, EC 1.14.15.4). Catalysed by steroid 11beta-monooxygenase: 129042626; steroid 11beta-monooxygenase / corticosterone 18-monooxygenase: 129042640.
  11beta-Hydroxyprogesterone <=> Corticosterone. 11beta-Hydroxyprogesterone + [Reduced NADPH---hemoprotein reductase] + Oxygen <=> Corticosterone + [Oxidized NADPH---hemoprotein reductase] + H2O (R03849, EC 1.14.14.16). Catalysed by steroid 21-monooxygenase: 129039434, 129039439.
  Progesterone <=> 5beta-Pregnane-3,20-dione. Progesterone + NADPH + H+ <=> 5beta-Pregnane-3,20-dione + NADP+ (R02219, EC 1.3.1.3). Catalysed by 3-oxo-5-beta-steroid 4-dehydrogenase: AKR1D1.
  Dehydroepiandrosterone <=> Dehydroepiandrosterone sulfate. Dehydroepiandrosterone sulfate + H2O <=> Dehydroepiandrosterone + Sulfate (R03404, EC 3.1.6.2). Catalysed by steryl-sulfatase: STS.
  Dehydroepiandrosterone <=> Dehydroepiandrosterone sulfate. 3'-Phosphoadenylyl sulfate + Dehydroepiandrosterone <=> Adenosine 3',5'-bisphosphate + Dehydroepiandrosterone sulfate (R03405, EC 2.8.2.2). Catalysed by alcohol sulfotransferase: SULT2B1.
  Estrone <=> Estrone 3-sulfate. 3'-Phosphoadenylyl sulfate + Estrone <=> Adenosine 3',5'-bisphosphate + Estrone 3-sulfate (R02350, EC 2.8.2.4). Catalysed by estrone sulfotransferase: SULT1E1 (134739323).
  Estrone <=> Estradiol-17beta. Estradiol-17beta + NAD+ <=> Estrone + NADH + H+ (R02352, EC 1.1.1.51, 1.1.1.62). Catalysed by 17beta-estradiol 17-dehydrogenase: HSD17B1 (129017279), 129017280; aldo-keto reductase family 1 member C3: 129006137, 129006869, 129006873, AKR1C8; 17beta-estradiol 17-dehydrogenase / very-long-chain 3-oxoacyl-CoA reductase: HSD17B12 (129007106); 17beta-estradiol 17-dehydrogenase / 3alpha(17beta)-hydroxysteroid dehydrogenase (NAD+): HSD17B2; 17beta-estradiol 17-dehydrogenase / all-trans-retinol dehydrogenase (NAD+) / 3alpha(17beta)-hydroxysteroid dehydrogenase (NAD+): HSD17B6; 17beta-estradiol 17-dehydrogenase / 3alpha(17beta)-hydroxysteroid dehydrogenase (NAD+) / 3-oxoacyl-[acyl-carrier protein] reductase alpha subunit: HSD17B8; 17beta-estradiol 17-dehydrogenase / 3beta-hydroxysteroid 3-dehydrogenase: HSD17B7.
  Estradiol-17beta <=> 19-Oxotestosterone. 19-Oxotestosterone + Oxygen + [Reduced NADPH---hemoprotein reductase] <=> Estradiol-17beta + Formate + [Oxidized NADPH---hemoprotein reductase] + H2O (R03087, EC 1.14.14.14). Catalysed by aromatase: CYP19A1.
  19-Oxotestosterone <=> 19-Hydroxytestosterone. 19-Hydroxytestosterone + [Reduced NADPH---hemoprotein reductase] + Oxygen <=> 19-Oxotestosterone + [Oxidized NADPH---hemoprotein reductase] + 2 H2O (R04761, EC 1.14.14.14). Catalysed by aromatase: CYP19A1.
  19-Hydroxytestosterone <=> Testosterone. Testosterone + [Reduced NADPH---hemoprotein reductase] + Oxygen <=> 19-Hydroxytestosterone + [Oxidized NADPH---hemoprotein reductase] + H2O (R02501, EC 1.14.14.14). Catalysed by aromatase: CYP19A1.
  Testosterone <=> Androstenediol. Testosterone + H+ + NADH <=> Androstenediol + NAD+ (R02499, EC 1.1.1.145, 5.3.3.1). Catalysed by 3beta-hydroxy-Delta5-steroid dehydrogenase / steroid Delta-isomerase: 129015890, 129015909, 129015918.
  Androstenediol <=> Dehydroepiandrosterone. Androstenediol + NAD+ <=> Dehydroepiandrosterone + NADH + H+ (R03406, EC 1.1.1.51). Catalysed by aldo-keto reductase family 1 member C3: 129006137, 129006869, 129006873, AKR1C8.
  Androstenediol <=> Dehydroepiandrosterone. Androstenediol + NADP+ <=> Dehydroepiandrosterone + NADPH + H+ (R03407, EC 1.1.1.51). Catalysed by aldo-keto reductase family 1 member C3: 129006137, 129006869, 129006873, AKR1C8.
  Estradiol-17beta <=> Estriol. Estradiol-17beta + H+ + Oxygen + NADPH <=> Estriol + NADP+ + H2O (R03089, EC 1.14.14.1). Catalysed by cytochrome P450 family 1 subfamily A1: CYP1A1.
  Estriol <=> 16alpha-Hydroxyestrone. Estriol + NAD+ <=> 16alpha-Hydroxyestrone + NADH + H+ (R04681, EC 1.1.1.62). Catalysed by 17beta-estradiol 17-dehydrogenase: HSD17B1, 129017280; 17beta-estradiol 17-dehydrogenase / very-long-chain 3-oxoacyl-CoA reductase: HSD17B12; 17beta-estradiol 17-dehydrogenase / 3alpha(17beta)-hydroxysteroid dehydrogenase (NAD+): HSD17B2; 17beta-estradiol 17-dehydrogenase / all-trans-retinol dehydrogenase (NAD+) / 3alpha(17beta)-hydroxysteroid dehydrogenase (NAD+): HSD17B6; 17beta-estradiol 17-dehydrogenase / 3alpha(17beta)-hydroxysteroid dehydrogenase (NAD+) / 3-oxoacyl-[acyl-carrier protein] reductase alpha subunit: HSD17B8; 17beta-estradiol 17-dehydrogenase / 3beta-hydroxysteroid 3-dehydrogenase: HSD17B7.
  Estriol <=> 16alpha-Hydroxyestrone. Estriol + NADP+ <=> 16alpha-Hydroxyestrone + NADPH + H+ (R04682, EC 1.1.1.62). Catalysed by 17beta-estradiol 17-dehydrogenase: HSD17B1, 129017280; 17beta-estradiol 17-dehydrogenase / very-long-chain 3-oxoacyl-CoA reductase: HSD17B12; 17beta-estradiol 17-dehydrogenase / 3alpha(17beta)-hydroxysteroid dehydrogenase (NAD+): HSD17B2; 17beta-estradiol 17-dehydrogenase / all-trans-retinol dehydrogenase (NAD+) / 3alpha(17beta)-hydroxysteroid dehydrogenase (NAD+): HSD17B6; 17beta-estradiol 17-dehydrogenase / 3alpha(17beta)-hydroxysteroid dehydrogenase (NAD+) / 3-oxoacyl-[acyl-carrier protein] reductase alpha subunit: HSD17B8; 17beta-estradiol 17-dehydrogenase / 3beta-hydroxysteroid 3-dehydrogenase: HSD17B7.
  Estrone <=> Estradiol-17beta. Estradiol-17beta + NADP+ <=> Estrone + NADPH + H+ (R02353, EC 1.1.1.51, 1.1.1.62). Catalysed by 17beta-estradiol 17-dehydrogenase: HSD17B1, 129017280; aldo-keto reductase family 1 member C3: 129006137, 129006869, 129006873, AKR1C8; 17beta-estradiol 17-dehydrogenase / very-long-chain 3-oxoacyl-CoA reductase: HSD17B12; 17beta-estradiol 17-dehydrogenase / 3alpha(17beta)-hydroxysteroid dehydrogenase (NAD+): HSD17B2; 17beta-estradiol 17-dehydrogenase / all-trans-retinol dehydrogenase (NAD+) / 3alpha(17beta)-hydroxysteroid dehydrogenase (NAD+): HSD17B6; 17beta-estradiol 17-dehydrogenase / 3alpha(17beta)-hydroxysteroid dehydrogenase (NAD+) / 3-oxoacyl-[acyl-carrier protein] reductase alpha subunit: HSD17B8; 17beta-estradiol 17-dehydrogenase / 3beta-hydroxysteroid 3-dehydrogenase: HSD17B7.
  Estrone <=> 16alpha-Hydroxyestrone. Estrone + H+ + Oxygen + NADPH <=> 16alpha-Hydroxyestrone + NADP+ + H2O (R02356, EC 1.14.14.1, 1.14.14.-). Catalysed by cytochrome P450 family 3 subfamily A4: CYP3A4; cytochrome P450 family 3 subfamily A5: CYP3A5.
  Thymine <=> Thymidine. Thymidine + Orthophosphate <=> Thymine + 2-Deoxy-D-ribose 1-phosphate (R01570, EC 2.4.2.4). Catalysed by thymidine phosphorylase: 129022772.
  Thymidine <=> dTMP. ATP + Thymidine <=> ADP + dTMP (R01567, EC 2.7.1.21). Catalysed by thymidine kinase: TK2 (129015579), TK1 (129016892).
  dTMP <=> dTDP. dTDP + H2O <=> dTMP + Orthophosphate (R02092, EC 3.6.1.5). Catalysed by apyrase: ENTPD1, ENTPD3, ENTPD8.
  dTDP <=> dTTP. dTTP + H2O <=> dTDP + Orthophosphate (R02095, EC 3.6.1.5). Catalysed by apyrase: ENTPD1, ENTPD3, ENTPD8.
  dTTP <=> dTMP. dTTP + H2O <=> dTMP + Diphosphate (R11323, EC 3.6.1.9, 3.6.1.-). Catalysed by ectonucleotide pyrophosphatase/phosphodiesterase family member 1/3: ENPP3, ENPP1; putative bifunctional nucleoside triphosphate pyrophosphatase / methyltransferase: ASMTL.
  Thymidine <=> dTMP. dTMP + H2O <=> Thymidine + Orthophosphate (R01569, EC 3.1.3.5, 3.1.3.89). Catalysed by 5'-nucleotidase: NT5C2, NT5C, NT5M, NT5C1B, NT5DC4, NT5C1A; 5'-deoxynucleotidase: HDDC2; 5'-nucleotidase: NT5E.
  iGb3-Cer + UDP-N-acetyl-D-galactosamine <=> iGb4-Cer. UDP-N-acetyl-D-galactosamine + iGb3-Cer <=> UDP + iGb4-Cer (R11321, EC 2.4.1.79). Catalysed by galactosylgalactosylglucosylceramide beta-D-acetylgalactosaminyltransferase: B3GALNT1.
  iGb4-Cer + UDP-N-acetyl-D-galactosamine <=> (Gal)2 (GalNAc)2 (Glc)1 (Cer)1. UDP-N-acetyl-D-galactosamine + iGb4-Cer <=> UDP + G02977 (R11322, EC 2.4.1.88). Catalysed by globoside alpha-N-acetylgalactosaminyltransferase: GBGT1 (129043973).
  Thomsen-Friedenreich antigen <=> Sialyl T antigen. CMP-N-acetylneuraminate + Thomsen-Friedenreich antigen <=> CMP + Sialyl T antigen (R05913, EC 2.4.3.4). Catalysed by beta-galactoside alpha-2,3-sialyltransferase (sialyltransferase 4A): ST3GAL1 (129042320); beta-galactoside alpha-2,3-sialyltransferase (sialyltransferase 4B): ST3GAL2 (129015753).
  Sialyl T antigen <=> (Gal)1 (GalNAc)1 (Neu5Ac)2 (Ser/Thr)1. CMP-N-acetylneuraminate + Sialyl T antigen <=> CMP + G00027 (R05914, EC 2.4.3.3, 2.4.3.7). Catalysed by N-acetylgalactosaminide alpha-2,6-sialyltransferase (sialyltransferase 7C): ST6GALNAC3 (129014738); N-acetylgalactosaminide alpha-2,6-sialyltransferase (sialyltransferase 7D): ST6GALNAC4 (129043965); alpha-N-acetylgalactosaminide alpha-2,6-sialyltransferase (sialyltransferase 7A): ST6GALNAC1 (129017972); alpha-N-acetylgalactosaminide alpha-2,6-sialyltransferase (sialyltransferase 7B): ST6GALNAC2 (129016759).
  (GalNAc)1 (GlcNAc)1 (Ser/Thr)1 <=> (Gal)1 (GalNAc)1 (GlcNAc)1 (Ser/Thr)1. UDP-D-galactose + G00031 <=> UDP + G00032 (R07628, EC 2.4.1.-). Catalysed by beta-1,4-galactosyltransferase 5: B4GALT5.
  Biotin <=> Biotinyl-5'-AMP. ATP + Biotin <=> Diphosphate + Biotinyl-5'-AMP (R01074, EC 6.3.4.10, 6.3.4.11, 6.3.4.15, 6.3.4.9). Catalysed by biotin---protein ligase: HLCS (129022436).
  Biotinyl-5'-AMP <=> Holo-[carboxylase]. Biotinyl-5'-AMP + Apo-[carboxylase] <=> AMP + Holo-[carboxylase] (R05145, EC 6.3.4.10, 6.3.4.11, 6.3.4.15, 6.3.4.9). Catalysed by biotin---protein ligase: HLCS.
  HCO3- <=> CO2. HCO3- + H+ <=> CO2 + H2O (R10092, EC 4.2.1.1). Catalysed by carbonic anhydrase: CA6 (129008426), CA12 (129014302), CA5A (129015406), CA7 (129015591), CA5B (129024341), CA14 (129029753), 129042574, 129042590, 129042606, 129042631, 129042635, 129042658, CA3 (129042667), CA1 (129042668), CA8 (129042939), CA13 (129043104), CA9 (129044163), 134740004, 134740106; carbonic anhydrase 2: CA2 (129042669); carbonic anhydrase 4: CA4 (129017056).
  Starch <=> alpha-D-Glucose. Starch + H2O <=> D-Glucose + Starch (R01790, EC 3.2.1.3). Catalysed by maltase-glucoamylase: MGAM2.
  Starch <=> Dextrin. Starch <=> Dextrin + Maltose (R02112, EC 3.2.1.1). Catalysed by alpha-amylase: 129032947, 129038966, 129040407.
  Maltodextrin <=> Maltose. Maltodextrin + H2O <=> Maltose (R11262, EC 3.2.1.1). Catalysed by alpha-amylase: 129032947, 129038966, 129040407.
  Maltose <=> D-Glucose. Maltose + H2O <=> 2 D-Glucose (R00028, EC 3.2.1.20). Catalysed by maltase-glucoamylase: MGAM2; lysosomal alpha-glucosidase: GAA; neutral alpha-glucosidase C: GANC.
  S-Adenosyl-L-homocysteine <=> S-Adenosyl-L-methionine. S-Adenosyl-L-methionine + Glycine <=> S-Adenosyl-L-homocysteine + Sarcosine (R00367, EC 2.1.1.20). Catalysed by glycine N-methyltransferase: GNMT (129039544).
  6-Pyruvoyltetrahydropterin <=> 6-Lactoyl-5,6,7,8-tetrahydropterin. 6-Lactoyl-5,6,7,8-tetrahydropterin + NADP+ <=> 6-Pyruvoyltetrahydropterin + NADPH + H+ (R04285, EC 1.1.1.184, 1.1.1.21). Catalysed by aldehyde reductase: 129040281, 129040282, AKR1B10; carbonyl reductase 1: CBR1 (129022423).
  6-Lactoyl-5,6,7,8-tetrahydropterin <=> Tetrahydrobiopterin. Tetrahydrobiopterin + NADP+ <=> 6-Lactoyl-5,6,7,8-tetrahydropterin + NADPH + H+ (R01813, EC 1.1.1.153). Catalysed by sepiapterin reductase: SPR.
  Tetrahydrobiopterin <=> Dihydrobiopterin. Dihydrobiopterin + NADH + H+ <=> Tetrahydrobiopterin + NAD+ (R01793, EC 1.5.1.34). Catalysed by dihydropteridine reductase: QDPR (129035258).
  7,8-Dihydrobiopterin <=> Sepiapterin. 7,8-Dihydrobiopterin + NADP+ <=> Sepiapterin + NADPH + H+ (R02975, EC 1.1.1.153, 1.1.1.184). Catalysed by sepiapterin reductase: SPR; carbonyl reductase 1: CBR1.
  Tetrahydrobiopterin <=> Dihydrobiopterin. Dihydrobiopterin + NADPH + H+ <=> Tetrahydrobiopterin + NADP+ (R01794, EC 1.5.1.34). Catalysed by dihydropteridine reductase: QDPR.
  Tetrahydrobiopterin <=> 4a-Hydroxytetrahydrobiopterin. L-Phenylalanine + Tetrahydrobiopterin + Oxygen <=> L-Tyrosine + 4a-Hydroxytetrahydrobiopterin (R07211, EC 1.14.16.1). Catalysed by phenylalanine-4-hydroxylase: PAH.
  4a-Hydroxytetrahydrobiopterin <=> Dihydrobiopterin. 4a-Hydroxytetrahydrobiopterin <=> Dihydrobiopterin + H2O (R04734, EC 4.2.1.96). Catalysed by 4a-hydroxytetrahydrobiopterin dehydratase: PCBD1 (129006652), PCBD2 (129036473).
  Tetrahydrobiopterin <=> 4a-Hydroxytetrahydrobiopterin. L-Tyrosine + Tetrahydrobiopterin + Oxygen <=> 3,4-Dihydroxy-L-phenylalanine + 4a-Hydroxytetrahydrobiopterin (R07212, EC 1.14.16.2). Catalysed by tyrosine 3-monooxygenase: TH.
  Tetrahydrobiopterin <=> 4a-Hydroxytetrahydrobiopterin. L-Tryptophan + Tetrahydrobiopterin + Oxygen <=> 5-Hydroxy-L-tryptophan + 4a-Hydroxytetrahydrobiopterin (R07213, EC 1.14.16.4). Catalysed by tryptophan 5-monooxygenase: TPH1, TPH2.
  Tetrahydrobiopterin <=> 6-(1'-Hydroxy-2'-oxopropyl)-tetrahydropterin. Tetrahydrobiopterin + NADP+ <=> 6-(1'-Hydroxy-2'-oxopropyl)-tetrahydropterin + NADPH + H+ (R11764, EC 1.1.1.21). Catalysed by aldehyde reductase: 129040281, 129040282, AKR1B10.
  6-(1'-Hydroxy-2'-oxopropyl)-tetrahydropterin <=> 6-Pyruvoyltetrahydropterin. 6-(1'-Hydroxy-2'-oxopropyl)-tetrahydropterin + NADP+ <=> 6-Pyruvoyltetrahydropterin + NADPH + H+ (R11763, EC 1.1.1.153, 1.1.1.213). Catalysed by sepiapterin reductase: SPR; aldo-keto reductase family 1 member C3: 129006137, 129006869, 129006873, AKR1C8.
  Tetrahydrobiopterin <=> 7,8-Dihydrobiopterin. Tetrahydrobiopterin + NADP+ <=> 7,8-Dihydrobiopterin + NADPH + H+ (R11765, EC 1.5.1.3). Catalysed by dihydrofolate reductase: 129032402, DHFR.
  Naringenin <=> Naringenin 7-O-beta-D-glucoside. Naringenin 7-O-beta-D-glucoside + H2O <=> Naringenin + beta-D-Glucose (R13081, EC 3.2.1.21). Catalysed by beta-glucosidase: 129035053.
  N-Acetylneuraminate <=> N-Acetyl-D-mannosamine. N-Acetylneuraminate <=> N-Acetyl-D-mannosamine + Pyruvate (R01811, EC 4.1.3.3). Catalysed by N-acetylneuraminate lyase: NPL (129016281).
  Tyramine <=> 4-Hydroxyphenylacetaldehyde. Tyramine + H2O + Oxygen <=> 4-Hydroxyphenylacetaldehyde + Ammonia + Hydrogen peroxide (R02382, EC 1.4.3.21, 1.4.3.4). Catalysed by monoamine oxidase: MAOA, MAOB; primary-amine oxidase: AOC2, AOC3, 129017305.
  Very-long-chain acyl-CoA <=> Very-long-chain trans-2,3-dehydroacyl-CoA. Very-long-chain acyl-CoA + NADP+ <=> Very-long-chain trans-2,3-dehydroacyl-CoA + NADPH + H+ (R10828, EC 1.3.1.93). Catalysed by very-long-chain enoyl-CoA reductase: TECR (129019369).
  1,3-Diaminopropane <=> 3-Aminopropanal. 1,3-Diaminopropane + Oxygen + H2O <=> 3-Aminopropanal + Ammonia + Hydrogen peroxide (R03139, EC 1.4.3.21). Catalysed by primary-amine oxidase: AOC2, AOC3, 129017305.
  (S)-4-Hydroxymandelonitrile <=> Dhurrin. Dhurrin + H2O <=> (S)-4-Hydroxymandelonitrile + beta-D-Glucose (R10035, EC 3.2.1.21). Catalysed by beta-glucosidase: 129035053.
  Sphinganine <=> Sphinganine 1-phosphate. ATP + Sphinganine <=> ADP + Sphinganine 1-phosphate (R02976, EC 2.7.1.91). Catalysed by sphingosine kinase: SPHK1, SPHK2.
  Sphinganine 1-phosphate <=> Ethanolamine phosphate. Sphinganine 1-phosphate <=> Ethanolamine phosphate + Hexadecanal (R02464, EC 4.1.2.27). Catalysed by sphinganine-1-phosphate aldolase: SGPL1.
  Ethanolamine phosphate <=> Acetaldehyde. Ethanolamine phosphate + H2O <=> Acetaldehyde + Ammonia + Orthophosphate (R00748, EC 4.2.3.2). Catalysed by ethanolamine-phosphate phospho-lyase: ETNPPL (129035655).
  Sphinganine <=> Dihydroceramide. Dihydroceramide + H2O <=> Fatty acid + Sphinganine (R06518, EC 3.5.1.23). Catalysed by dihydroceramidase: ACER3 (129007234); acid ceramidase: ASAH1; neutral ceramidase: 129006187.
  Sphinganine <=> Sphinganine 1-phosphate. Sphinganine 1-phosphate + H2O <=> Sphinganine + Orthophosphate (R06520, EC 3.1.3.4). Catalysed by phospholipid phosphatase: PLPP2, PLPP3, PLPP1; sphingosine-1-phosphate phosphatase 1: SGPP1 (129013308); sphingosine-1-phosphate phosphotase 2: SGPP2 (129031254).
  Phytosphingosine <=> Phytoceramide. Phytoceramide + H2O <=> Fatty acid + Phytosphingosine (R06528, EC 3.5.1.23). Catalysed by acid ceramidase: ASAH1; neutral ceramidase: 129006187.
  N-Acylsphingosine <=> Ceramide 1-phosphate. ATP + N-Acylsphingosine <=> ADP + Ceramide 1-phosphate (R01495, EC 2.7.1.138). Catalysed by ceramide kinase: CERK (129023043).
  N-Acylsphingosine <=> Sphingosine. Acyl-CoA + Sphingosine <=> CoA + N-Acylsphingosine (R01496, EC 2.3.1.291, 2.3.1.297, 2.3.1.298, 2.3.1.299). Catalysed by sphingoid base N-stearoyltransferase: CERS1; sphingoid base N-palmitoyltransferase: CERS5, CERS6; very-long-chain ceramide synthase: CERS4, CERS2; very-long-chain ceramide synthase / ultra-long-chain ceramide synthase: CERS3.
  Sphingosine <=> Psychosine. UDP-alpha-D-galactose + Sphingosine <=> UDP + Psychosine (R01928, EC 2.4.1.47). Catalysed by ceramide galactosyltransferase: UGT8.
  Sphingosine <=> Sphingosine 1-phosphate. Sphingosine 1-phosphate + H2O <=> Sphingosine + Orthophosphate (R06521, EC 3.1.3.4). Catalysed by phospholipid phosphatase: PLPP2, PLPP3, PLPP1; sphingosine-1-phosphate phosphatase 1: SGPP1; sphingosine-1-phosphate phosphotase 2: SGPP2.
  Sphingosine <=> Psychosine. Psychosine + H2O <=> D-Galactose + Sphingosine (R13179, EC 3.2.1.46). Catalysed by galactosylceramidase: GALC (129012221).
  N-Acylsphingosine <=> Glucosylceramide. Glucosylceramide + H2O <=> D-Glucose + N-Acylsphingosine (R01498, EC 3.2.1.45). Catalysed by glucosylceramidase: GBA1 (129018061); non-lysosomal glucosylceramidase: GBA2 (129044232).
  N-Acylsphingosine <=> Sphingomyelin. Sphingomyelin + H2O <=> N-Acylsphingosine + Choline phosphate (R02541, EC 3.1.4.12). Catalysed by sphingomyelin phosphodiesterase: SMPD1 (129007873); sphingomyelin phosphodiesterase 2: SMPD2 (129037841); sphingomyelin phosphodiesterase 3: SMPD3 (129015667); sphingomyelin phosphodiesterase 4: 129022344, SMPD4 (129032081); ectonucleotide pyrophosphatase/phosphodiesterase family member 7: ENPP7 (129017198).
  N-Acylsphingosine <=> Galactosylceramide. Galactosylceramide + H2O <=> D-Galactose + N-Acylsphingosine (R03617, EC 3.2.1.46). Catalysed by galactosylceramidase: GALC.
  Galactosylceramide <=> GM4. Galactosylceramide + N-Acetylneuraminate <=> GM4 + H2O (R04018, EC 3.2.1.18). Catalysed by sialidase-1: NEU1 (129038858); sialidase-2/3/4: NEU3 (129009070), NEU2 (129031358), NEU4 (129031957).
  Galactosylceramide <=> Sulfatide. Sulfatide + H2O <=> Galactosylceramide + Sulfate (R04856, EC 3.1.6.8). Catalysed by arylsulfatase A: ARSA (129023289).
  N-Acylsphingosine <=> Ceramide 1-phosphate. Ceramide 1-phosphate + H2O <=> N-Acylsphingosine + Orthophosphate (R06522, EC 3.1.3.4). Catalysed by phospholipid phosphatase: PLPP2, PLPP3, PLPP1; sphingosine-1-phosphate phosphatase 1: SGPP1; sphingosine-1-phosphate phosphotase 2: SGPP2.
  N-Acylsphingosine <=> Sphingomyelin. N-Acylsphingosine + Phosphatidylcholine <=> Sphingomyelin + 1,2-Diacyl-sn-glycerol (R08969, EC 2.7.8.27). Catalysed by sphingomyelin synthase / ceramide phosphoethanolamine synthase / phosphatidylethanolamine phospholipase C: SGMS1 (129006896), SGMS2 (129035800).
  S-(Hydroxymethyl)glutathione <=> S-Formylglutathione. S-(Hydroxymethyl)glutathione + NAD+ <=> S-Formylglutathione + NADH + H+ (R06983, EC 1.1.1.284). Catalysed by S-(hydroxymethyl)glutathione dehydrogenase / alcohol dehydrogenase: ADH5, 129037903.
  S-Formylglutathione <=> Formate. S-Formylglutathione + H2O <=> Formate + Glutathione (R00527, EC 3.1.2.12). Catalysed by S-formylglutathione hydrolase: ESD (129011551).
  (GlcNAc)2 (Man)5 (Asn)1 <=> (GlcNAc)3 (Man)5 (Asn)1. UDP-N-acetyl-D-glucosamine + G00012 <=> UDP + G00013 (R05983, EC 2.4.1.101). Catalysed by alpha-1,3-mannosyl-glycoprotein beta-1,2-N-acetylglucosaminyltransferase: MGAT1 (129036065).
  (GalNAc)2 (GlcA)1 (S)2 <=> DWA-2. G12336 + H2O <=> DWA-2 + N-Acetylgalactosamine 4-sulfate (R07825, EC 3.2.1.35). Catalysed by hyaluronoglucosaminidase: HYAL2, HYAL1, HYAL3, 129041286, 129041287, SPAM1.
  Molybdoenzyme molybdenum cofactor <=> Thio-molybdenum cofactor. Molybdoenzyme molybdenum cofactor + L-Cysteine + Reduced acceptor + H+ <=> Thio-molybdenum cofactor + L-Alanine + H2O + Acceptor (R11583, EC 2.8.1.9). Catalysed by molybdenum cofactor sulfurtransferase: MOCOS (129019074).
  Dopamine <=> 3,4-Dihydroxyphenylacetaldehyde. Dopamine + H2O + Oxygen <=> 3,4-Dihydroxyphenylacetaldehyde + Ammonia + Hydrogen peroxide (R04300, EC 1.4.3.21, 1.4.3.4). Catalysed by monoamine oxidase: MAOA, MAOB; primary-amine oxidase: AOC2, AOC3, 129017305.
  Dopamine <=> 3-Methoxytyramine. S-Adenosyl-L-methionine + Dopamine <=> S-Adenosyl-L-homocysteine + 3-Methoxytyramine (R04301, EC 2.1.1.6). Catalysed by catechol O-methyltransferase: TOMT (129008178), COMT (129022899).
  3-Methoxytyramine <=> 3-Methoxy-4-hydroxyphenylacetaldehyde. 3-Methoxytyramine + H2O + Oxygen <=> 3-Methoxy-4-hydroxyphenylacetaldehyde + Hydrogen peroxide + Ammonia (R04890, EC 1.4.3.4). Catalysed by monoamine oxidase: MAOA, MAOB.
  3-Methoxy-4-hydroxyphenylacetaldehyde <=> Homovanillate. 3-Methoxy-4-hydroxyphenylacetaldehyde + NAD+ + H2O <=> Homovanillate + NADH + H+ (R04888, EC 1.2.1.5). Catalysed by aldehyde dehydrogenase (NAD(P)+): ALDH3B2, ALDH3B1, ALDH3A1.
  Homovanillate <=> 3,4-Dihydroxyphenylacetate. S-Adenosyl-L-methionine + 3,4-Dihydroxyphenylacetate <=> S-Adenosyl-L-homocysteine + Homovanillate (R03304, EC 2.1.1.6). Catalysed by catechol O-methyltransferase: TOMT, COMT.
  3-Methoxy-4-hydroxyphenylacetaldehyde <=> Homovanillate. 3-Methoxy-4-hydroxyphenylacetaldehyde + NADP+ + H2O <=> Homovanillate + NADPH + H+ (R04889, EC 1.2.1.5). Catalysed by aldehyde dehydrogenase (NAD(P)+): ALDH3B2, ALDH3B1, ALDH3A1.
  gamma-L-Glutamyl-L-cysteine <=> 5-Oxoproline + L-Cysteine (R02743, EC 4.3.2.9). Catalysed by gamma-glutamylcyclotransferase: GGCT (129040295).
  5-Oxoproline <=> L-Glutamate. ATP + 5-Oxoproline + 2 H2O <=> ADP + Orthophosphate + L-Glutamate (R00251, EC 3.5.2.9). Catalysed by 5-oxoprolinase (ATP-hydrolysing): OPLAH (129042757).
  Propanoate <=> Propanoyl-CoA. ATP + Propanoate + CoA <=> AMP + Diphosphate + Propanoyl-CoA (R00925, EC 6.2.1.1, 6.2.1.17). Catalysed by acetyl-CoA synthetase: ACSS2, ACSS1; propionyl-CoA synthetase: ACSS3 (129009578).
  D-Tagatose 6-phosphate <=> D-Tagatose 1,6-bisphosphate. D-Tagatose 6-phosphate + ATP <=> D-Tagatose 1,6-bisphosphate + ADP (R03236, EC 2.7.1.11). Catalysed by 6-phosphofructokinase 1: PFKP, PFKM, PFKL.
  D-Tagatose 6-phosphate <=> D-Tagatose 1,6-bisphosphate. CTP + D-Tagatose 6-phosphate <=> CDP + D-Tagatose 1,6-bisphosphate (R03237, EC 2.7.1.11). Catalysed by 6-phosphofructokinase 1: PFKP, PFKM, PFKL.
  D-Tagatose 6-phosphate <=> D-Tagatose 1,6-bisphosphate. UTP + D-Tagatose 6-phosphate <=> UDP + D-Tagatose 1,6-bisphosphate (R03238, EC 2.7.1.11). Catalysed by 6-phosphofructokinase 1: PFKP, PFKM, PFKL.
  D-Tagatose 6-phosphate <=> D-Tagatose 1,6-bisphosphate. ITP + D-Tagatose 6-phosphate <=> IDP + D-Tagatose 1,6-bisphosphate (R03239, EC 2.7.1.11). Catalysed by 6-phosphofructokinase 1: PFKP, PFKM, PFKL.
  D-myo-Inositol 1,4,5-trisphosphate <=> 1D-myo-Inositol 1,4-bisphosphate. D-myo-Inositol 1,4,5-trisphosphate + H2O <=> 1D-myo-Inositol 1,4-bisphosphate + Orthophosphate (R03394, EC 3.1.3.56). Catalysed by inositol polyphosphate 5-phosphatase INPP5A: INPP5A; inositol polyphosphate 5-phosphatase INPP5J/K: INPP5K, INPP5J.
  1D-myo-Inositol 1,4-bisphosphate <=> myo-Inositol 4-phosphate. 1D-myo-Inositol 1,4-bisphosphate + H2O <=> myo-Inositol 4-phosphate + Orthophosphate (R03393, EC 3.1.3.57). Catalysed by inositol polyphosphate 1-phosphatase: INPP1.
  myo-Inositol 4-phosphate <=> myo-Inositol. myo-Inositol 4-phosphate + H2O <=> myo-Inositol + Orthophosphate (R01186, EC 3.1.3.25). Catalysed by myo-inositol-1(or 4)-monophosphatase: IMPA2, IMPA1.
  D-myo-Inositol 1,4,5-trisphosphate <=> 1D-myo-Inositol 1,3,4,5-tetrakisphosphate. 1D-myo-Inositol 1,3,4,5-tetrakisphosphate + H2O <=> D-myo-Inositol 1,4,5-trisphosphate + Orthophosphate (R03434, EC 3.1.3.62). Catalysed by multiple inositol-polyphosphate phosphatase / 2,3-bisphosphoglycerate 3-phosphatase: MINPP1.
  1D-myo-Inositol 1,3,4,5-tetrakisphosphate <=> 1D-myo-Inositol 1,3,4-trisphosphate. ATP + 1D-myo-Inositol 1,3,4-trisphosphate <=> ADP + 1D-myo-Inositol 1,3,4,5-tetrakisphosphate (R03428, EC 2.7.1.159). Catalysed by inositol-1,3,4-trisphosphate 5/6-kinase / inositol-tetrakisphosphate 1-kinase: ITPK1.
  D-myo-Inositol 1,4,5-trisphosphate <=> 1D-myo-Inositol 1,4,5,6-tetrakisphosphate. ATP + D-myo-Inositol 1,4,5-trisphosphate <=> ADP + 1D-myo-Inositol 1,4,5,6-tetrakisphosphate (R05800, EC 2.7.1.151). Catalysed by inositol-polyphosphate multikinase: IPMK.
  1D-myo-Inositol 1,4,5,6-tetrakisphosphate <=> 1D-myo-Inositol 1,3,4,5,6-pentakisphosphate. ATP + 1D-myo-Inositol 1,4,5,6-tetrakisphosphate <=> ADP + 1D-myo-Inositol 1,3,4,5,6-pentakisphosphate (R05801, EC 2.7.1.151). Catalysed by inositol-polyphosphate multikinase: IPMK.
  Putrescine <=> 4-Aminobutyraldehyde. Putrescine + Oxygen + H2O <=> 4-Aminobutyraldehyde + Ammonia + Hydrogen peroxide (R01151, EC 1.4.3.22). Catalysed by diamine oxidase: AOC1.
  4-Aminobutyraldehyde <=> 4-Aminobutanoate. 4-Aminobutyraldehyde + NADP+ + H2O <=> 4-Aminobutanoate + NADPH + H+ (R01986, EC 1.2.1.3). Catalysed by aldehyde dehydrogenase (NAD+): ALDH2, ALDH3A2, ALDH1B1, 129044260; aldehyde dehydrogenase family 9 member A1: ALDH9A1; aldehyde dehydrogenase family 7 member A1: ALDH7A1, 129037528.
  4-Aminobutyraldehyde <=> 4-Aminobutanoate. 4-Aminobutyraldehyde + NAD+ + H2O <=> 4-Aminobutanoate + NADH + H+ (R02549, EC 1.2.1.3). Catalysed by aldehyde dehydrogenase (NAD+): ALDH2, ALDH3A2, ALDH1B1, 129044260; aldehyde dehydrogenase family 9 member A1: ALDH9A1; aldehyde dehydrogenase family 7 member A1: ALDH7A1, 129037528.
  N-Methylputrescine <=> 1-Methylpyrrolinium. N-Methylputrescine + Oxygen + H+ <=> 1-Methylpyrrolinium + Hydrogen peroxide + Ammonia (R04027, EC 1.4.3.21). Catalysed by primary-amine oxidase: AOC2, AOC3, 129017305.
  Putrescine <=> N-Acetylputrescine. Acetyl-CoA + Putrescine <=> CoA + N-Acetylputrescine (R01154, EC 2.3.1.57). Catalysed by diamine N-acetyltransferase: SAT2 (129018188), SAT1 (129024837).
  Spermidine <=> Spermine. S-Adenosylmethioninamine + Spermidine <=> 5'-Methylthioadenosine + Spermine (R02869, EC 2.5.1.22). Catalysed by spermine synthase: SMS (129024637), 129038886.
